iJN739 (federatedcloud/DouglasMetabolicModels): Cysteine Metabolism
Organism: an organism or community that the file does not name
5 reactions and 4 genes.

1. serine O acetyltransferase, EC 2.3.1.30
   Acetyl_CoA + L_Serine <-> Coenzyme_A + O Acetyl L serine  (cytoplasm)
   Genes: Pput_0870
   Evidence: PMID 18793442

2. cysteine synthase, EC 2.5.1.47, 2.5.1.65
   O Acetyl L serine + Hydrogen_sulfide -> H + Acetate + L_Cysteine  (cytoplasm)
   Genes: Pput_1318 or Pput_4064
   Evidence: PMID 18793442

3. Cysteinyl tRNA synthetase, EC 6.1.1.15, 6.1.1.16
   ATP + L_Cysteine + tRNA Cys -> AMP + Diphosphate + L Cysteinyl tRNA Cys  (cytoplasm)
   Genes: Pput_2786
   Evidence: PMID 18793442

4. S-sulfo-L-cysteine sulfite lyase
   S Sulfo L cysteine + 2 Reduced_glutathione <-> H + Sulfite + L_Cysteine + Oxidized_glutathione  (cytoplasm)

5. cysteine synthase S sulfo L cysteine
   O Acetyl L serine + Thiosulfate -> Acetate + S Sulfo L cysteine  (cytoplasm)
   Genes: Pput_4064
   Evidence: PMID 18793442